One subsystem of KBase model GCF_000224085.1, a genome-scale metabolic model of Allomuricauda ruestringensis DSM 13258: 5 reactions and 7 genes.
The model file names no subsystems; reactions are grouped by the subsystem or pathway that their identifiers have in BiGG, VMH, KEGG or MetaCyc, so a group may be only a fragment of its pathway.

- ATP + D-Tagatose 6-phosphate <-> ADP + H+ + D-Tagatose 1,6-biphosphate in the cytosol. ATP:D-tagatose-6-phosphate 1-phosphotransferase (EC 2.7.1.11, 2.7.1.144, 2.7.1.56), encoded by MURRU_RS08805 and MURRU_RS11365. KEGG R03236.
- UDP-glucose <-> UDP-galactose in the cytosol. UDPglucose 4-epimerase (EC 5.1.3.2), encoded by MURRU_RS08835. KEGG R00291.
- UDP-galactose <-> UDP-D-galacto-1,4-furanose in the cytosol. UDP-D-galactopyranose furanomutase (EC 5.4.99.9), encoded by MURRU_RS01675. KEGG R00505.
- H2O + Melitose -> D-Fructose + Melibiose in the cytosol. Raffinose fructohydrolase (EC 3.2.1.26), encoded by MURRU_RS04525. KEGG R06100.
- ATP + Galactose <-> ADP + H+ + D-Galactose 1-phosphate in the cytosol. ATP:D-galactose 1-phosphotransferase (EC 2.7.1.6), encoded by MURRU_RS02795 and MURRU_RS10400. KEGG R01092.

Subsystem: Galactose metabolism